One subsystem of blankName (saracardoso/Metabolic_Models), a genome-scale metabolic model of Homo sapiens: 67 reactions and 17 genes.

reaction | equation | compartment | EC | gene rule | PMID
MAR00156 | AMP + butyryl-CoA + PPi ⇌ ATP + butyrate + CoA | cytosol | 6.2.1.2 | ACSM3 or ACSM2B or ACSM1 or ACSM5 or ACSM2A or ACSM4 | -
MAR00165 | AMP + pentanoyl-CoA + PPi ⇌ ATP + CoA + valeric acid | cytosol | 6.2.1.2 | ACSM3 or ACSM2B or ACSM1 or ACSM5 or ACSM2A or ACSM4 | -
MAR00168 | AMP + hexanoyl-CoA + PPi ⇌ ATP + CoA + hexanoic acid | cytosol | 6.2.1.2 | ACSM3 or ACSM2B or ACSM1 or ACSM5 or ACSM2A or ACSM4 | -
MAR00171 | AMP + heptanoyl-CoA + PPi → ATP + CoA + heptylic acid | cytosol | 6.2.1.2 | ACSM3 or ACSM2B or ACSM1 or ACSM5 or ACSM2A or ACSM4 | - Closed in the default model.
MAR00174 | AMP + octanoyl-CoA + PPi ⇌ ATP + CoA + octanoic acid | cytosol | 6.2.1.2 | ACSM3 or ACSM2B or ACSM1 or ACSM5 or ACSM2A or ACSM4 | -
MAR00177 | AMP + nonanoyl-CoA + PPi → ATP + CoA + nonanoic acid | cytosol | 6.2.1.2 | ACSM3 or ACSM2B or ACSM1 or ACSM5 or ACSM2A or ACSM4 | - Closed in the default model.
MAR00180 | AMP + decanoyl-CoA + PPi ⇌ ATP + CoA + decanoic acid | cytosol | 6.2.1.2 | ACSM3 or ACSM2B or ACSM1 or ACSM5 or ACSM2A or ACSM4 | -
MAR00184 | AMP + PPi + undecanoyl-CoA → ATP + CoA + undecylic acid | cytosol | 6.2.1.2 | ACSM3 or ACSM2B or ACSM1 or ACSM5 or ACSM2A or ACSM4 | - Closed in the default model.
MAR00188 | AMP + lauroyl-CoA + PPi ⇌ ATP + CoA + lauric acid | cytosol | 6.2.1.3 | ACSL4 or ACSBG1 or ACSL3 or ACSBG2 or SLC27A2 or ACSL1 or ACSL6 or ACSL5 or MEIKIN | -
MAR00192 | AMP + PPi + tridecanoyl-CoA ⇌ ATP + CoA + tridecylic acid | cytosol | 6.2.1.3 | ACSL4 or ACSBG1 or ACSL3 or ACSBG2 or SLC27A2 or ACSL1 or ACSL6 or ACSL5 or MEIKIN | -
MAR00196 | AMP + myristoyl-CoA + PPi ⇌ ATP + CoA + myristic acid | cytosol | 6.2.1.3 | ACSL4 or ACSBG1 or ACSL3 or ACSBG2 or SLC27A2 or ACSL1 or ACSL6 or ACSL5 or MEIKIN | -
MAR00200 | (9E)-tetradecenoic acid + ATP + CoA ⇌ (9E)-tetradecenoyl-CoA + AMP + PPi | cytosol | 6.2.1.3 | ACSL4 or ACSBG1 or ACSL3 or ACSBG2 or SLC27A2 or ACSL1 or ACSL6 or ACSL5 or MEIKIN | -
MAR00204 | (7Z)-tetradecenoic acid + ATP + CoA ⇌ (7Z)-tetradecenoyl-CoA + AMP + PPi | cytosol | 6.2.1.3 | ACSL4 or ACSBG1 or ACSL3 or ACSBG2 or SLC27A2 or ACSL1 or ACSL6 or ACSL5 or MEIKIN | -
MAR00209 | 5-tetradecenoyl-CoA + AMP + PPi ⇌ ATP + CoA + physeteric acid | cytosol | 6.2.1.3 | ACSL4 or ACSBG1 or ACSL3 or ACSBG2 or SLC27A2 or ACSL1 or ACSL6 or ACSL5 or MEIKIN | -
MAR00213 | AMP + pentadecanoyl-CoA + PPi ⇌ ATP + CoA + pentadecylic acid | cytosol | 6.2.1.3 | ACSL4 or ACSBG1 or ACSL3 or ACSBG2 or SLC27A2 or ACSL1 or ACSL6 or ACSL5 or MEIKIN | -
MAR00217 | AMP + palmitoyl-CoA + PPi ⇌ ATP + CoA + palmitate | cytosol | 6.2.1.3 | ACSL4 or ACSBG1 or ACSL3 or ACSBG2 or SLC27A2 or ACSL1 or ACSL6 or ACSL5 or MEIKIN | 8584017, 10548543, 17379924, 17681178, 10548543
MAR00226 | AMP + palmitoleoyl-CoA + PPi ⇌ ATP + CoA + palmitolate | cytosol | 6.2.1.3 | ACSL4 or ACSBG1 or ACSL3 or ACSBG2 or SLC27A2 or ACSL1 or ACSL6 or ACSL5 or MEIKIN | 8584017, 9784915, 10479480
MAR00233 | 7-hexadecenoyl-CoA + AMP + PPi ⇌ 7-palmitoleic acid + ATP + CoA | cytosol | 6.2.1.3 | ACSL4 or ACSBG1 or ACSL3 or ACSBG2 or SLC27A2 or ACSL1 or ACSL6 or ACSL5 or MEIKIN | -
MAR00237 | AMP + heptadecanoyl-CoA + PPi ⇌ ATP + CoA + margaric acid | cytosol | 6.2.1.3 | ACSL4 or ACSBG1 or ACSL3 or ACSBG2 or SLC27A2 or ACSL1 or ACSL6 or ACSL5 or MEIKIN | -
MAR00241 | (10Z)-heptadecenoic acid + ATP + CoA ⇌ (10Z)-heptadecenoyl-CoA + AMP + PPi | cytosol | 6.2.1.3 | ACSL4 or ACSBG1 or ACSL3 or ACSBG2 or SLC27A2 or ACSL1 or ACSL6 or ACSL5 or MEIKIN | -
MAR00245 | 9-heptadecenoyl-CoA + AMP + PPi ⇌ 9-heptadecylenic acid + ATP + CoA | cytosol | 6.2.1.3 | ACSL4 or ACSBG1 or ACSL3 or ACSBG2 or SLC27A2 or ACSL1 or ACSL6 or ACSL5 or MEIKIN | -
MAR00249 | AMP + PPi + stearoyl-CoA → ATP + CoA + stearate | cytosol | 6.2.1.3 | ACSL4 or ACSBG1 or ACOT2 or ACSL3 or ACSBG2 or SLC27A2 or ACSL1 or ACSL6 or ACOT4 or ACSL5 or MEIKIN | 8584017 Closed in the default model.
MAR00255 | (13Z)-octadecenoic acid + ATP + CoA ⇌ (13Z)-octadecenoyl-CoA + AMP + PPi | cytosol | 6.2.1.3 | ACSL4 or ACSBG1 or ACSL3 or ACSBG2 or SLC27A2 or ACSL1 or ACSL6 or ACSL5 or MEIKIN | -
MAR00271 | (13Z)-octadecenoyl-CoA + AMP + PPi ⇌ (7Z)-octadecenoic acid + ATP + CoA | cytosol | 6.2.1.3 | ACSL4 or ACSBG1 or ACSL3 or ACSBG2 or SLC27A2 or ACSL1 or ACSL6 or ACSL5 or MEIKIN | -
MAR00259 | AMP + cis-vaccenoyl-CoA + PPi ⇌ ATP + cis-vaccenic acid + CoA | cytosol | 6.2.1.3 | ACSL4 or ACSBG1 or ACSL3 or ACSBG2 or SLC27A2 or ACSL1 or ACSL6 or ACSL5 or MEIKIN | -
MAR00263 | ATP + CoA + oleate → AMP + oleoyl-CoA + PPi | cytosol | 6.2.1.3 | ACSL4 or ACSBG1 or ACSL3 or ACSBG2 or SLC27A2 or ACSL1 or ACSL6 or ACSL5 or MEIKIN | 8584017
MAR00267 | (9E)-octadecenoyl-CoA + AMP + PPi ⇌ ATP + CoA + elaidate | cytosol | 6.2.1.3 | ACSL4 or ACSBG1 or ACSL3 or ACSBG2 or SLC27A2 or ACSL1 or ACSL6 or ACSL5 or MEIKIN | -
MAR00275 | (6Z,9Z)-octadecadienoic acid + ATP + CoA ⇌ (6Z,9Z)-octadecadienoyl-CoA + AMP + PPi | cytosol | 6.2.1.3 | ACSL4 or ACSBG1 or ACSL3 or ACSBG2 or SLC27A2 or ACSL1 or ACSL6 or ACSL5 or MEIKIN | -
MAR00279 | AMP + nonadecanoyl-CoA + PPi ⇌ ATP + CoA + nonadecylic acid | cytosol | 6.2.1.3 | ACSL4 or ACSBG1 or ACSL3 or ACSBG2 or SLC27A2 or ACSL1 or ACSL6 or ACSL5 or MEIKIN | -
MAR00283 | AMP + eicosanoyl-CoA + PPi ⇌ ATP + CoA + eicosanoate | cytosol | 6.2.1.3 | ACSL4 or ACSBG1 or ACSL3 or ACSBG2 or SLC27A2 or ACSL1 or ACSL6 or ACSL5 or MEIKIN | -
MAR00289 | (13Z)-eicosenoic acid + ATP + CoA ⇌ (13Z)-eicosenoyl-CoA + AMP + PPi | cytosol | 6.2.1.3 | ACSL4 or ACSBG1 or ACSL3 or ACSBG2 or SLC27A2 or ACSL1 or ACSL6 or ACSL5 or MEIKIN | -
MAR00293 | (11Z)-eicosenoyl-CoA + AMP + PPi ⇌ ATP + cis-gondoic acid + CoA | cytosol | 6.2.1.3 | ACSL4 or ACSBG1 or ACSL3 or ACSBG2 or SLC27A2 or ACSL1 or ACSL6 or ACSL5 or MEIKIN | -
MAR00297 | 9-eicosenoic acid + ATP + CoA ⇌ 9-eicosenoyl-CoA + AMP + PPi | cytosol | 6.2.1.3 | ACSL4 or ACSBG1 or ACSL3 or ACSBG2 or SLC27A2 or ACSL1 or ACSL6 or ACSL5 or MEIKIN | -
MAR00301 | (8Z,11Z)-eicosadienoyl-CoA + AMP + PPi ⇌ 8,11-eicosadienoic acid + ATP + CoA | cytosol | 6.2.1.3 | ACSL4 or ACSBG1 or ACSL3 or ACSBG2 or SLC27A2 or ACSL1 or ACSL6 or ACSL5 or MEIKIN | -
MAR00305 | (5Z,8Z,11Z)-eicosatrienoyl-CoA + AMP + PPi ⇌ ATP + CoA + mead acid | cytosol | 6.2.1.3 | ACSL4 or ACSBG1 or ACSL3 or ACSBG2 or SLC27A2 or ACSL1 or ACSL6 or ACSL5 or MEIKIN | -
MAR00309 | AMP + heneicosanoyl-CoA + PPi ⇌ ATP + CoA + henicosanoic acid | cytosol | 6.2.1.3 | ACSL4 or ACSBG1 or ACSL3 or ACSBG2 or SLC27A2 or ACSL1 or ACSL6 or ACSL5 or MEIKIN | -
MAR00313 | AMP + docosanoyl-CoA + PPi ⇌ ATP + behenic acid + CoA | cytosol | 6.2.1.3 | ACSL4 or ACSBG1 or ACSL3 or ACSBG2 or SLC27A2 or ACSL1 or ACSL6 or ACSL5 or MEIKIN | -
MAR00319 | (13Z)-docosenoyl-CoA + AMP + PPi ⇌ ATP + cis-erucic acid + CoA | cytosol | 6.2.1.3 | ACSL4 or ACSBG1 or ACSL3 or ACSBG2 or SLC27A2 or ACSL1 or ACSL6 or ACSL5 or MEIKIN | -
MAR00323 | (11Z)-docosenoyl-CoA + AMP + PPi ⇌ ATP + cis-cetoleic acid + CoA | cytosol | 6.2.1.3 | ACSL4 or ACSBG1 or ACSL3 or ACSBG2 or SLC27A2 or ACSL1 or ACSL6 or ACSL5 or MEIKIN | -
MAR00327 | AMP + PPi + tricosanoyl-CoA ⇌ ATP + CoA + tricosanoic acid | cytosol | 6.2.1.3 | ACSL4 or ACSBG1 or ACSL3 or ACSBG2 or SLC27A2 or ACSL1 or ACSL6 or ACSL5 or MEIKIN | -
MAR00331 | AMP + PPi + tetracosanoyl-CoA ⇌ ATP + CoA + lignocerate | cytosol | 6.2.1.3 | ACSL4 or ACSBG1 or ACSL3 or ACSBG2 or SLC27A2 or ACSL1 or ACSL6 or ACSL5 or MEIKIN | -
MAR00337 | (15Z)-tetracosenoyl-CoA + AMP + PPi ⇌ ATP + CoA + nervonic acid | cytosol | 6.2.1.3 | ACSL4 or ACSBG1 or ACSL3 or ACSBG2 or SLC27A2 or ACSL1 or ACSL6 or ACSL5 or MEIKIN | -
MAR00341 | AMP + hexacosanoyl-CoA + PPi ⇌ ATP + cerotic acid + CoA | cytosol | 6.2.1.3 | ACSL4 or ACSBG1 or ACSL3 or ACSBG2 or SLC27A2 or ACSL1 or ACSL6 or ACSL5 or MEIKIN | -
MAR00345 | AMP + hexacosenoyl-CoA + PPi ⇌ ATP + CoA + ximenic acid | cytosol | 6.2.1.3 | ACSL4 or ACSBG1 or ACSL3 or ACSBG2 or SLC27A2 or ACSL1 or ACSL6 or ACSL5 or MEIKIN | -
MAR00349 | AMP + linolenoyl-CoA + PPi ⇌ ATP + CoA + linolenate | cytosol | 6.2.1.3 | ACSL4 or ACSBG1 or ACSL3 or ACSBG2 or SLC27A2 or ACSL1 or ACSL6 or ACSL5 or MEIKIN | -
MAR00353 | (6Z,9Z,12Z,15Z)-octadecatetraenoyl-CoA + AMP + PPi ⇌ ATP + CoA + stearidonic acid | cytosol | 6.2.1.3 | ACSL4 or ACSBG1 or ACSL3 or ACSBG2 or SLC27A2 or ACSL1 or ACSL6 or ACSL5 or MEIKIN | -
MAR00357 | (8Z,11Z,14Z,17Z)-eicosatetraenoyl-CoA + AMP + PPi ⇌ ATP + CoA + omega-3-arachidonic acid | cytosol | 6.2.1.3 | ACSL4 or ACSBG1 or ACSL3 or ACSBG2 or SLC27A2 or ACSL1 or ACSL6 or ACSL5 or MEIKIN | -
MAR00361 | (5Z,8Z,11Z,14Z,17Z)-eicosapentaenoyl-CoA + AMP + PPi ⇌ ATP + CoA + EPA | cytosol | 6.2.1.3 | ACSL4 or ACSBG1 or ACSL3 or ACSBG2 or SLC27A2 or ACSL1 or ACSL6 or ACSL5 or MEIKIN | 10479480, 9784915, 10479480, 9784915
MAR00365 | (7Z,10Z,13Z,16Z,19Z)-docosapentaenoyl-CoA + AMP + PPi ⇌ ATP + CoA + DPA | cytosol | 6.2.1.3 | ACSL4 or ACSBG1 or ACSL3 or ACSBG2 or SLC27A2 or ACSL1 or ACSL6 or ACSL5 or MEIKIN | -
MAR00369 | (9Z,12Z,15Z,18Z,21Z)-TPA + ATP + CoA ⇌ (9Z,12Z,15Z,18Z,21Z)-tetracosapentaenoyl-CoA + AMP + PPi | cytosol | 6.2.1.3 | ACSL4 or ACSBG1 or ACSL3 or ACSBG2 or SLC27A2 or ACSL1 or ACSL6 or ACSL5 or MEIKIN | -
MAR00373 | (6Z,9Z,12Z,15Z,18Z,21Z)-THA + ATP + CoA ⇌ (6Z,9Z,12Z,15Z,18Z,21Z)-tetracosahexaenoyl-CoA + AMP + PPi | cytosol | 6.2.1.3 | ACSL4 or ACSBG1 or ACSL3 or ACSBG2 or SLC27A2 or ACSL1 or ACSL6 or ACSL5 or MEIKIN | 9784915, 9784915
MAR00377 | (4Z,7Z,10Z,13Z,16Z,19Z)-docosahexaenoyl-CoA + AMP + PPi ⇌ ATP + CoA + DHA | cytosol | 6.2.1.3 | ACSL4 or ACSBG1 or ACSL3 or ACSBG2 or SLC27A2 or ACSL1 or ACSL6 or ACSL5 or MEIKIN | -
MAR00381 | (11Z,14Z,17Z)-eicosatrienoic acid + ATP + CoA ⇌ (11Z,14Z,17Z)-eicosatrienoyl-CoA + AMP + PPi | cytosol | 6.2.1.3 | ACSL4 or ACSBG1 or ACSL3 or ACSBG2 or SLC27A2 or ACSL1 or ACSL6 or ACSL5 or MEIKIN | -
MAR00385 | 13,16,19-docosatrienoic acid + ATP + CoA ⇌ 13,16,19-docosatrienoyl-CoA + AMP + PPi | cytosol | 6.2.1.3 | ACSL4 or ACSBG1 or ACSL3 or ACSBG2 or SLC27A2 or ACSL1 or ACSL6 or ACSL5 or MEIKIN | -
MAR00389 | 10,13,16,19-docosatetraenoic acid + ATP + CoA ⇌ 10,13,16,19-docosatetraenoyl-CoA + AMP + PPi | cytosol | 6.2.1.3 | ACSL4 or ACSBG1 or ACSL3 or ACSBG2 or SLC27A2 or ACSL1 or ACSL6 or ACSL5 or MEIKIN | -
MAR00393 | 12,15,18,21-tetracosatetraenoic acid + ATP + CoA ⇌ 12,15,18,21-tetracosatetraenoyl-CoA + AMP + PPi | cytosol | 6.2.1.3 | ACSL4 or ACSBG1 or ACSL3 or ACSBG2 or SLC27A2 or ACSL1 or ACSL6 or ACSL5 or MEIKIN | -
MAR00397 | AMP + linoleoyl-CoA + PPi ⇌ ATP + CoA + linoleate | cytosol | 6.2.1.3 | ACSL4 or ACSBG1 or ACSL3 or ACSBG2 or SLC27A2 or ACSL1 or ACSL6 or ACSL5 or MEIKIN | 8584017
MAR00401 | AMP + gamma-linolenoyl-CoA + PPi ⇌ ATP + CoA + gamma-linolenate | cytosol | 6.2.1.3 | ACSL4 or ACSBG1 or ACSL3 or ACSBG2 or SLC27A2 or ACSL1 or ACSL6 or ACSL5 or MEIKIN | 8584017
MAR00405 | AMP + dihomo-gamma-linolenoyl-CoA + PPi ⇌ ATP + CoA + dihomo-gamma-linolenate | cytosol | 6.2.1.3 | ACSL4 or ACSBG1 or ACSL3 or ACSBG2 or SLC27A2 or ACSL1 or ACSL6 or ACSL5 or MEIKIN | -
MAR00409 | AMP + arachidonyl-CoA + PPi ⇌ arachidonate + ATP + CoA | cytosol | 6.2.1.3 | ACSL4 or ACSBG1 or ACSL3 or ACSBG2 or SLC27A2 or ACSL1 or ACSL6 or ACSL5 or MEIKIN | 8584017, 12525535, 11889465
MAR00413 | (7Z,10Z,13Z,16Z)-docosatetraenoyl-CoA + AMP + PPi ⇌ adrenic acid + ATP + CoA | cytosol | 6.2.1.3 | ACSL4 or ACSBG1 or ACSL3 or ACSBG2 or SLC27A2 or ACSL1 or ACSL6 or ACSL5 or MEIKIN | -
MAR00417 | (9Z,12Z,15Z,18Z)-TTA + ATP + CoA ⇌ (9Z,12Z,15Z,18Z)-tetracosatetraenoyl-CoA + AMP + PPi | cytosol | 6.2.1.3 | ACSL4 or ACSBG1 or ACSL3 or ACSBG2 or SLC27A2 or ACSL1 or ACSL6 or ACSL5 or MEIKIN | -
MAR00421 | (6Z,9Z,12Z,15Z,18Z)-TPA + ATP + CoA ⇌ (6Z,9Z,12Z,15Z,18Z)-tetracosapentaenoyl-CoA + AMP + PPi | cytosol | 6.2.1.3 | ACSL4 or ACSBG1 or ACSL3 or ACSBG2 or SLC27A2 or ACSL1 or ACSL6 or ACSL5 or MEIKIN | 10479480, 9784915, 10479480, 9784915
MAR00425 | (4Z,7Z,10Z,13Z,16Z)-DPA + ATP + CoA ⇌ (4Z,7Z,10Z,13Z,16Z)-docosapentaenoyl-CoA + AMP + PPi | cytosol | 6.2.1.3 | ACSL4 or ACSBG1 or ACSL3 or ACSBG2 or SLC27A2 or ACSL1 or ACSL6 or ACSL5 or MEIKIN | -
MAR00429 | (11Z,14Z)-eicosadienoic acid + ATP + CoA ⇌ (11Z,14Z)-eicosadienoyl-CoA + AMP + PPi | cytosol | 6.2.1.3 | ACSL4 or ACSBG1 or ACSL3 or ACSBG2 or SLC27A2 or ACSL1 or ACSL6 or ACSL5 or MEIKIN | -
MAR00433 | (13Z,16Z)-docosadienoic acid + ATP + CoA ⇌ (13Z,16Z)-docosadienoyl-CoA + AMP + PPi | cytosol | 6.2.1.3 | ACSL4 or ACSBG1 or ACSL3 or ACSBG2 or SLC27A2 or ACSL1 or ACSL6 or ACSL5 or MEIKIN | -
MAR00437 | 10,13,16-docosatrienoyl-CoA + AMP + PPi ⇌ 10,13,16-docosatriynoic acid + ATP + CoA | cytosol | 6.2.1.3 | ACSL4 or ACSBG1 or ACSL3 or ACSBG2 or SLC27A2 or ACSL1 or ACSL6 or ACSL5 or MEIKIN | -

Subsystem: Fatty acid activation (cytosolic)